# Cardiolipin Biosynthesis CL(22:5(4Z,7Z,10Z,13Z,16Z)/18:1(11Z)/22:5(4Z,7Z,10Z,13Z,16Z)/20:4(5Z,8Z,11Z,14Z)) (SMP0029894, PW030771)

Organism: Homo sapiens
Category: Metabolic

## Reactions
1. NADH + Dihydroxyacetone phosphate + Hydrogen Ion => NAD + Glycerol 3-phosphate; catalyst: Glycerol-3-phosphate dehydrogenase [NAD(+)], cytoplasmic (GPD1)
2. Osbondoyl-CoA + Glycerol 3-phosphate => Coenzyme A + LPA(22:5(4Z,7Z,10Z,13Z,16Z)/0:0); catalyst: Glycerol-3-phosphate acyltransferase 1, mitochondrial (GPAM)
3. LPA(22:5(4Z,7Z,10Z,13Z,16Z)/0:0) + cis-Vaccenoyl-CoA => Coenzyme A + PA(22:5(4Z,7Z,10Z,13Z,16Z)/18:1(11Z)); catalyst: 1-acyl-sn-glycerol-3-phosphate acyltransferase epsilon (AGPAT5)
4. Cytidine triphosphate + PA(22:5(4Z,7Z,10Z,13Z,16Z)/18:1(11Z)) => CDP-DG(22:5(4Z,7Z,10Z,13Z,16Z)/18:1(11Z)) + Pyrophosphate; catalyst: Phosphatidate cytidylyltransferase 2 (CDS2); EC 2.7.7.41
5. CDP-DG(22:5(4Z,7Z,10Z,13Z,16Z)/18:1(11Z)) + Glycerol 3-phosphate => Cytidine monophosphate + PGP(22:5(4Z,7Z,10Z,13Z,16Z)/18:1(11Z)); catalyst: CDP-diacylglycerol--glycerol-3-phosphate 3-phosphatidyltransferase, mitochondrial (PGS1); EC 2.7.8.5
6. Water + PGP(22:5(4Z,7Z,10Z,13Z,16Z)/18:1(11Z)) => PG(22:5(4Z,7Z,10Z,13Z,16Z)/18:1(11Z)) + Phosphate; catalyst: Phosphatidylglycerophosphatase and protein-tyrosine phosphatase 1 (PTPMT1)
7. CDP-DG(22:5(4Z,7Z,10Z,13Z,16Z)/20:4(5Z,8Z,11Z,14Z)) + PG(22:5(4Z,7Z,10Z,13Z,16Z)/18:1(11Z)) => Cytidine monophosphate + CL(22:5(4Z,7Z,10Z,13Z,16Z)/18:1(11Z)/22:5(4Z,7Z,10Z,13Z,16Z)/20:4(5Z,8Z,11Z,14Z)); catalyst: Cardiolipin synthase (CRLS1)

## Linked pathways
Glycolysis via Dihydroxyacetone phosphate

## Proteins
Phosphatidate cytidylyltransferase 2 (CDS2, O95674); Cardiolipin synthase (CRLS1, Q9UJA2); CDP-diacylglycerol--glycerol-3-phosphate 3-phosphatidyltransferase, mitochondrial (PGS1, Q32NB8); Glycerol-3-phosphate acyltransferase 1, mitochondrial (GPAM, Q9HCL2); Glycerol-3-phosphate dehydrogenase [NAD(+)], cytoplasmic (GPD1, P21695); Phosphatidylglycerophosphatase and protein-tyrosine phosphatase 1 (PTPMT1, Q8WUK0); 1-acyl-sn-glycerol-3-phosphate acyltransferase epsilon (AGPAT5, Q9NUQ2)

## Metabolites
CDP-DG(22:5(4Z,7Z,10Z,13Z,16Z)/18:1(11Z)); CDP-DG(22:5(4Z,7Z,10Z,13Z,16Z)/20:4(5Z,8Z,11Z,14Z)); CL(22:5(4Z,7Z,10Z,13Z,16Z)/18:1(11Z)/22:5(4Z,7Z,10Z,13Z,16Z)/20:4(5Z,8Z,11Z,14Z)); Coenzyme A; Cytidine monophosphate; Cytidine triphosphate; Dihydroxyacetone phosphate; Glycerol 3-phosphate; Hydrogen Ion; LPA(22:5(4Z,7Z,10Z,13Z,16Z)/0:0); NAD; NADH; Osbondoyl-CoA; PA(22:5(4Z,7Z,10Z,13Z,16Z)/18:1(11Z)); PG(22:5(4Z,7Z,10Z,13Z,16Z)/18:1(11Z)); PGP(22:5(4Z,7Z,10Z,13Z,16Z)/18:1(11Z)); Phosphate; Pyrophosphate; Water; cis-Vaccenoyl-CoA

## Description
Cardiolipin (CL) is an important component of the inner mitochondrial membrane where it constitutes about 20% of the total lipid composition. It is essential for the optimal function of numerous enzymes that are involved in mitochondrial energy metabolism. (Wikipedia) Cardiolipin biosynthesis occurs mainly in the mitochondria, but there also exists an alternative synthesis route for CDP-diacylglycerol that takes place in the endoplasmic reticulum. This second route may supplement this pathway. All membrane-localized enzymes are coloured dark green in the image. First, dihydroxyacetone phosphate (or glycerone phosphate) from glycolysis is used by the cytosolic enzyme glycerol-3-phosphate dehydrogenase [NAD(+)] to synthesize sn-glycerol 3-phosphate. Second, the mitochondrial outer membrane enzyme glycerol-3-phosphate acyltransferase esterifies an acyl-group to the sn-1 position of sn-glycerol 3-phosphate to form 1-acyl-sn-glycerol 3-phosphate (lysophosphatidic acid or LPA). Third, the enzyme 1-acyl-sn-glycerol-3-phosphate acyltransferase converts LPA into phosphatidic acid (PA or 1,2-diacyl-sn-glycerol 3-phosphate) by esterifying an acyl-group to the sn-2 position of the glycerol backbone. PA is then transferred to the inner mitochondrial membrane to continue cardiolipin synthesis. Fourth, magnesium-dependent phosphatidate cytidylyltransferase catalyzes the conversion of PA into CDP-diacylglycerol. Fifth, CDP-diacylglycerol--glycerol-3-phosphate 3-phosphatidyltransferase synthesizes phosphatidylglycerophosphate (PGP). Sixth, phosphatidylglycerophosphatase and protein-tyrosine phosphatase dephosphorylates PGP to form phosphatidylglycerol (PG). Last, cardiolipin synthase catalyzes the synthesis of cardiolipin by transferring a phosphatidyl group from a second CDP-diacylglycerol to PG. It requires a divalent metal cation cofactor.

## References
PMID 16678169, PMID 21173190, PMID 22409430, PMID 18238778, PMID 16460752, PMID 24549054, PMID 7772607, PMID 14702039, PMID 17974005